Transport, Peroxisomal in an organism or community that the file does not name
Subsystem of iOpol (iAMB-RWTH-Aachen/Opol-GSMM), a genome-scale metabolic model of an organism or community that the file does not name. It holds 38 reactions and 3 genes.
The model file names no subsystems; reactions are grouped by the subsystem or pathway that their identifiers have in BiGG, VMH, KEGG or MetaCyc, so a group may be only a fragment of its pathway.

reaction | equation | compartment | EC | gene rule | PMID
34HPPt2p: 3-(4-hydroxyphenyl)pyruvate peroxisomal transport via proton symport | H+ [cytosol] + 3-(4-Hydroxyphenyl)pyruvate [cytosol] <-> H+ [peroxisome] + 3-(4-Hydroxyphenyl)pyruvate [peroxisome] | several | - | - | -
4H2OGLTtp: 4-hydroxy-2-oxoglutarate peroxisomal transport via diffusion | 4-Hydroxy-2-oxoglutarate [cytosol] <-> 4-Hydroxy-2-oxoglutarate [peroxisome] | several | - | - | -
ACRNtp: acetylcarnitine transport out of peroxisome | O-Acetylcarnitine [peroxisome] -> O-Acetylcarnitine [cytosol] | several | - | - | -
ACtp: acetate transport, peroxisomal | Acetate [cytosol] <-> Acetate [peroxisome] | several | - | - | -
AKGtp: AKG transporter, peroxisome | 2-Oxoglutarate [cytosol] <-> 2-Oxoglutarate [peroxisome] | several | - | - | -
CO2tp: CO2 peroxisomal transport | CO2 [cytosol] <-> CO2 [peroxisome] | several | - | - | -
CRNtp: carnitine transport into peroxsiome | Carnitine [cytosol] -> Carnitine [peroxisome] | several | - | - | -
CYSTtp: cystathione peroxisomal transport | L-Cystathionine [cytosol] <-> L-Cystathionine [peroxisome] | several | - | - | -
E4HGLUtp: L-erythro-4-hydroxyglutamate peroxisomal transport via diffusion | L-erythro-4-Hydroxyglutamate [cytosol] <-> L-erythro-4-Hydroxyglutamate [peroxisome] | several | - | - | -
FA100tp: fatty acid peroxisomal transport | Decanoate [cytosol] -> Decanoate [peroxisome] | several | - | - | -
FA120tp: fatty acid peroxisomal transport | Dodecanoate [cytosol] -> Dodecanoate [peroxisome] | several | - | - | -
FA80tp: fatty acid peroxisomal transport | octanoate [cytosol] -> octanoate [peroxisome] | several | - | - | -
GLXtp: glyoxylate transport, peroxisomal | Glyoxylate [cytosol] <-> Glyoxylate [peroxisome] | several | - | - | -
HCYSt2p: Homocysteine peroxisomal transport via proton symport | H+ [cytosol] + L-Homocysteine [cytosol] <-> H+ [peroxisome] + L-Homocysteine [peroxisome] | several | - | - | -
NMNt2p: NMN peroxisomal transport via proton symport | H+ [cytosol] + Nicotinamide D-ribonucleotide [cytosol] <-> H+ [peroxisome] + Nicotinamide D-ribonucleotide [peroxisome] | several | - | - | -
PIt2p: phosphate peroxisomal transport via proton symport | H+ [cytosol] + Phosphate [cytosol] <-> H+ [peroxisome] + Phosphate [peroxisome] | several | - | - | -
PYRt2p: pyruvate peroxisomal transport via proton symport | H+ [cytosol] + Pyruvate [cytosol] <-> H+ [peroxisome] + Pyruvate [peroxisome] | several | - | - | -
TYRt2m: tyrosine mitochondrial transport via proton symport | H+ [cytosol] + L-Tyrosine [cytosol] <-> H+ [peroxisome] + L-Tyrosine [peroxisome] | several | - | - | -
FA141COAabcp: fatty acid peroxisomal transport via ABC system | ATP [cytosol] + H2O [cytosol] + Tetradecenoyl-CoA [cytosol] -> ADP [cytosol] + H+ [cytosol] + Phosphate [cytosol] + Tetradecenoyl-CoA [peroxisome] | several | - | OGAPODRAFT_94548 or OGAPODRAFT_15568 | -
FA161COAabcp: fatty acyl-CoA peroxisomal transport via ABC system | ATP [cytosol] + H2O [cytosol] + Hexadecenoyl-CoA [cytosol] -> ADP [cytosol] + H+ [cytosol] + Phosphate [cytosol] + Hexadecenoyl-CoA [peroxisome] | several | - | OGAPODRAFT_94548 or OGAPODRAFT_15568 | -
TRDOXtp: oxidized thioredoxin peroxisomal transport via diffusion | Oxidized thioredoxin [cytosol] <-> Oxidized thioredoxin [peroxisome] | several | - | - | -
TRDRDtp: reduced thioredoxin peroxisomal transport via diffusion | Reduced thioredoxin [cytosol] <-> Reduced thioredoxin [peroxisome] | several | - | - | -
COAtp: coenzyme A transport, peroxisomal | CoA [cytosol] <-> CoA [peroxisome] | several | - | - | -
PPItx: Diphosphate transporter, peroxisome | Diphosphate [peroxisome] <-> Diphosphate [cytosol] | several | - | - | -
ASPGLUtp: aspartate-glutamate peroxisomal shuttle | L-Aspartate [cytosol] + L-Glutamate [peroxisome] <-> L-Glutamate [cytosol] + L-Aspartate [peroxisome] | several | - | - | -
CRNCARtp: carnitine-acetylcarnitine carrier, peroxisomal | O-Acetylcarnitine [peroxisome] + Carnitine [cytosol] -> O-Acetylcarnitine [cytosol] + Carnitine [peroxisome] | several | - | - | -
NH4tp: ammonia peroxisomal transport | Ammonium [cytosol] <-> Ammonium [peroxisome] | several | - | - | -
FA182COAabcp: fatty acyl-CoA peroxisomal transport via ABC system | ATP [cytosol] + H2O [cytosol] + Octadecynoyl-CoA [cytosol] -> ADP [cytosol] + H+ [cytosol] + Phosphate [cytosol] + Octadecynoyl-CoA [peroxisome] | several | - | OGAPODRAFT_94548 or OGAPODRAFT_15568 | -
ATP2tp_H: AMP/ATP transporter, peroxisomal | ATP [cytosol] + AMP [peroxisome] + H+ [peroxisome] -> H+ [cytosol] + AMP [cytosol] + ATP [peroxisome] | several | - | OGAPODRAFT_99244 | -
ATPtp_H: ADP/ATP transporter, peroxisomal | ATP [cytosol] + H+ [peroxisome] + ADP [peroxisome] -> ADP [cytosol] + H+ [cytosol] + ATP [peroxisome] | several | - | OGAPODRAFT_99244 | -
FA140COAabcp: fatty acid peroxisomal transport via ABC system | ATP [cytosol] + H2O [cytosol] + Tetradecanoyl-CoA [cytosol] -> ADP [cytosol] + H+ [cytosol] + Phosphate [cytosol] + Tetradecanoyl-CoA [peroxisome] | several | - | OGAPODRAFT_94548 or OGAPODRAFT_15568 | -
FA160COAabcp: fatty acyl-CoA peroxisomal transport via ABC system | ATP [cytosol] + H2O [cytosol] + Palmitoyl-CoA [cytosol] -> ADP [cytosol] + H+ [cytosol] + Phosphate [cytosol] + Palmitoyl-CoA [peroxisome] | several | - | OGAPODRAFT_94548 or OGAPODRAFT_15568 | -
FA180COAabcp: fatty acyl-CoA transport via ABC system | ATP [cytosol] + H2O [cytosol] + Stearoyl-CoA [cytosol] -> ADP [cytosol] + H+ [cytosol] + Phosphate [cytosol] + Stearoyl-CoA [peroxisome] | several | - | OGAPODRAFT_94548 or OGAPODRAFT_15568 | -
FA181COAabcp: fatty acyl-CoA peroxisomal transport via ABC system | ATP [cytosol] + H2O [cytosol] + Octadecenoyl-CoA [cytosol] -> ADP [cytosol] + H+ [cytosol] + Phosphate [cytosol] + Octadecenoyl-CoA [peroxisome] | several | - | OGAPODRAFT_94548 or OGAPODRAFT_15568 | -
H2Otp: H2O transport, peroxisomal | H2O [cytosol] <-> H2O [peroxisome] | several | - | - | -
CITtap: citrate/malate antiport into peroxisome | L-Malate [cytosol] + Citrate [peroxisome] <-> L-Malate [peroxisome] + Citrate [cytosol] | several | - | - | -
CITtcp: citrate/isocitrate antiport into peroxisome | Citrate [cytosol] + Isocitrate [peroxisome] <-> Citrate [peroxisome] + Isocitrate [cytosol] | several | - | - | -
MALOAAtp: malate/oxaloacetate shuttle | L-Malate [peroxisome] + Oxaloacetate [cytosol] <-> L-Malate [cytosol] + Oxaloacetate [peroxisome] | several | - | - | -

Genes: OGAPODRAFT_94548, OGAPODRAFT_15568, OGAPODRAFT_99244